AGORA2 Escherichia coli B088: genome-scale metabolic model of Escherichia coli B088 (version 2.01)
AGORA2 reconstructs the metabolism of human-associated microbes: drafts from KBase/ModelSEED refined with the DEMETER pipeline (Heinken et al. 2023, PMID 36658342).

The model has 3600 reactions, 3114 metabolites and 1369 genes. Metabolites by compartment: cytosol 1988, extracellular space 563, periplasm 563.

Subsystems (reactions, genes):
- Transport, periplasmatic: 1156, 0
- Exchange/demand reaction: 583, 114
- Glycerophospholipid metabolism: 204, 74
- Drug metabolism: 185, 5
- Fatty acid synthesis: 132, 11
- Nucleotide interconversion: 86, 73
- Arginine and proline metabolism: 44, 65
- Cell wall biosynthesis: 39, 38
- Reactions with no subsystem: 39, 18
- Glycolysis/gluconeogenesis: 38, 68
- Pyruvate metabolism: 35, 69
- Xenobiotics metabolism: 35, 38
- Phenylalanine metabolism: 33, 40
- Valine, leucine, and isoleucine metabolism: 32, 35
- Pentose and glucuronate interconversions: 32, 48
- Fructose and mannose metabolism: 32, 48
- Pentose phosphate pathway: 31, 37
- Lipopolysaccharide biosynthesis: 31, 31
- Ubiquinone and other terpenoid-quinone biosynthesis: 29, 18
- Methionine and cysteine metabolism: 29, 39
- Folate metabolism: 27, 32
- Starch and sucrose metabolism: 27, 35
- Citric acid cycle: 26, 38
- Pyrimidine synthesis: 23, 21
- Glycine, serine, alanine, and threonine metabolism: 22, 38
- Lysine metabolism: 21, 24
- Fatty acid oxidation: 21, 20
- Vitamin B12 metabolism: 21, 15
- Terpenoid backbone biosynthesis: 20, 16
- Glyoxylate and dicarboxylate metabolism: 19, 38
- Biotin metabolism: 19, 12
- NAD metabolism: 19, 25
- Tyrosine metabolism: 18, 30
- Tryptophan metabolism: 18, 26
- Peptide metabolism: 18, 9
- Purine catabolism: 17, 23
- Aminosugar metabolism: 17, 34
- Flavonoid, isoflavonoid, and polyphenol metabolism: 17, 20
- Galactose metabolism: 17, 24
- Pyrimidine catabolism: 16, 18
- Propanoate metabolism: 16, 30
- Miscellaneous: 16, 32
- Histidine metabolism: 16, 18
- Vitamin B6 metabolism: 15, 19
- Vitamin B2 metabolism: 15, 19
- Thiamine metabolism: 14, 22
- CoA synthesis: 13, 11
- Glutamate metabolism: 13, 21
- Sulfur metabolism: 13, 21
- Purine synthesis: 13, 14
- Glutathione metabolism: 12, 23
- Alanine and aspartate metabolism: 12, 18
- Sphingolipid metabolism: 10, 6
- Butanoate metabolism: 9, 8
- Urea cycle: 9, 19
- Heme synthesis: 9, 10
- Inositol phosphate metabolism: 9, 9
- Ascorbate and aldarate metabolism: 8, 12
- Beta-alanine metabolism: 8, 18
- Nitrogen metabolism: 7, 6
- Aminobenzoate degradation: 6, 8
- Bile acid metabolism: 6, 2
- Plant polysaccharide degradation: 6, 8
- Nucleotide sugar metabolism: 6, 11
- N-glycan degradation: 6, 6
- Others: 6, 8
- Vitamin A metabolism: 6, 12
- Methane metabolism: 5, 5
- O-glycan degradation: 5, 3
- Unassigned: 5, 9
- Nucleotide salvage pathway: 4, 6
- Phenylpropanoid biosynthesis: 4, 2
- Cholesterol metabolism: 4, 4
- Squalene and cholesterol synthesis: 4, 7
- Geraniol degradation: 4, 11
- Fluorobenzoate degradation: 3, 1
- Benzoate degradation: 3, 2
- Tetrahydrobiopterin metabolism: 3, 2
- Fatty acid biosynthesis: 3, 2
- ROS detoxification: 3, 9
- Zeatin biosynthesis: 2, 2
- Toluene degradation: 2, 3
- Atrazine degradation: 2, 2
- Oxidative phosphorylation: 2, 3
- Steroid metabolism: 2, 4
- Biosynthesis of siderophore group nonribosomal peptides: 2, 2
- Primary amine metabolism: 2, 2
- Diterpenoid biosynthesis: 2, 1
- tRNA Charging: 2, 3
- Taurine and hypotaurine metabolism: 2, 6
- Histone phosphorylation: 2, 5
- Limonene and pinene degradation: 2, 3
- Naphthalene degradation: 2, 2
- CoA catabolism: 2, 3
- Carbon fixation pathways in prokaryotes: 1, 4
- Glycine, serine and threonine metabolism: 1, 1
- Transport, extracellular: 1, 0
- C5-branched dibasic acid metabolism: 1, 2
- Nicotine degradation: 1, 1
- Heparan sulfate degradation: 1, 2
- Glycosphingolipid metabolism: 1, 1
- Arachidonic acid metabolism: 1, 2
- D-Arginine and D-ornithine metabolism: 1, 2
- Cyanoamino acid metabolism: 1, 3
- Lipoate metabolism: 1, 2
- Carbon fixation in photosynthetic organisms: 1, 1
- Isoquinoline alkaloid biosynthesis: 1, 1
- Selenoamino acid metabolism: 1, 3
- Bile acid synthesis: 1, 8